blankName (saracardoso/Metabolic_Models): Fatty acid biosynthesis (even-chain)
Organism: Homo sapiens
30 reactions and 6 genes.

reaction | equation | compartment | EC | gene rule | PMID
MAR02152 | acetyl-[ACP] + H+ + malonyl-[ACP] → [ACP] + acetoacetyl-[ACP] + CO2 | cytosol | 2.3.1.85, 2.3.1.179 | OXSM or FASN | 11750882, 4452359, 6137188, 7567999, 7834997, 8962082 Closed in the default model.
MAR02153 | acetoacetyl-[ACP] + H+ + NADPH → (R)-3-hydroxybutanoyl-[ACP] + NADP+ | cytosol | 2.3.1.85, 2.3.1.86, 1.1.1.100 | FASN | 11750882, 4452359, 6137188, 7567999, 7834997, 8962082 Closed in the default model.
MAR02154 | (R)-3-hydroxybutanoyl-[ACP] → but-2-enoyl-[ACP] + H2O | cytosol | 2.3.1.85, 4.2.1.59 | FASN | 6137188, 8962082 Closed in the default model.
MAR02155 | but-2-enoyl-[ACP] + H+ + NADPH → butyryl-[ACP] + NADP+ | cytosol | 2.1.3.85, 1.3.1.39 | PECR or MECR or FASN | - Closed in the default model.
MAR02156 | butyryl-[ACP] + H+ + malonyl-[ACP] → [ACP] + 3-oxohexanoyl-[ACP] + CO2 | cytosol | 2.3.1.85, 2.3.1.41, 2.3.1.179 | OXSM or FASN | 11750882, 4452359, 6137188, 7567999, 7834997, 8962082 Closed in the default model.
MAR02157 | 3-oxohexanoyl-[ACP] + H+ + NADPH → D-3-hydroxyhexanoyl-[ACP] + NADP+ | cytosol | 2.3.1.85, 2.3.1.86, 1.1.1.100 | FASN | 11750882, 4452359, 6137188, 7567999, 7834997, 8962082 Closed in the default model.
MAR02158 | D-3-hydroxyhexanoyl-[ACP] → (2E)-hexenoyl-[ACP] + H2O | cytosol | 2.3.1.85, 4.2.1.59 | FASN | 7567999 Closed in the default model.
MAR02159 | (2E)-hexenoyl-[ACP] + H+ + NADPH → hexanoyl-[ACP] + NADP+ | cytosol | 2.3.1.85, 1.3.1.39 | FASN | 7567999 Closed in the default model.
MAR02160 | H+ + hexanoyl-[ACP] + malonyl-[ACP] → [ACP] + 3-oxooctanoyl-[ACP] + CO2 | cytosol | 2.3.1.85, 2.3.1.41, 2.3.1.179 | OXSM or FASN | 11750882, 4452359, 6137188, 7567999, 7834997, 8962082 Closed in the default model.
MAR02161 | 3-oxooctanoyl-[ACP] + H+ + NADPH → (R)-3-hydroxyoctanoyl-[ACP] + NADP+ | cytosol | 2.3.1.85, 2.3.1.86, 1.1.1.100 | FASN | 11750882, 4452359, 6137188, 7567999, 7834997, 8962082 Closed in the default model.
MAR02162 | (R)-3-hydroxyoctanoyl-[ACP] → (2E)-octenoyl-[ACP] + H2O | cytosol | 2.3.1.85, 4.2.1.59 | FASN | 7567999 Closed in the default model.
MAR02163 | (2E)-octenoyl-[ACP] + H+ + NADPH → NADP+ + octanoyl-[ACP] | cytosol | 2.3.1.85, 1.3.1.39 | FASN | 7567999 Closed in the default model.
MAR02164 | H+ + malonyl-[ACP] + octanoyl-[ACP] → [ACP] + 3-oxodecanoyl-[ACP] + CO2 | cytosol | 2.3.1.85, 2.3.1.41, 2.3.1.179 | OXSM or FASN | 11750882, 4452359, 6137188, 7567999, 7834997, 8962082 Closed in the default model.
MAR02165 | 3-oxodecanoyl-[ACP] + H+ + NADPH → (R)-3-hydroxydecanoyl-[ACP] + NADP+ | cytosol | 2.3.1.85, 2.3.1.86, 1.1.1.100 | FASN | 11750882, 4452359, 6137188, 7567999, 7834997, 8962082 Closed in the default model.
MAR02166 | (R)-3-hydroxydecanoyl-[ACP] → (2E)-decenoyl-[ACP] + H2O | cytosol | 2.3.1.85, 4.2.1.59 | FASN | 7567999 Closed in the default model.
MAR02167 | (2E)-decenoyl-[ACP] + H+ + NADPH → decanoyl-[ACP] + NADP+ | cytosol | 2.3.1.85, 1.3.1.39 | FASN | 7567999 Closed in the default model.
MAR02168 | decanoyl-[ACP] + H+ + malonyl-[ACP] → [ACP] + 3-oxododecanoyl-[ACP] + CO2 | cytosol | 2.3.1.85, 2.3.1.41, 2.3.1.179 | OXSM or FASN | 11750882, 4452359, 6137188, 7567999, 7834997, 8962082 Closed in the default model.
MAR02169 | 3-oxododecanoyl-[ACP] + H+ + NADPH → D-3-hydroxydodecanoyl-[ACP] + NADP+ | cytosol | 2.3.1.85, 2.3.1.86, 1.1.1.100 | FASN | 11750882, 4452359, 6137188, 7567999, 7834997, 8962082 Closed in the default model.
MAR02170 | D-3-hydroxydodecanoyl-[ACP] → (2E)-dodecenoyl-[ACP] + H2O | cytosol | 2.3.1.85, 4.2.1.59 | FASN | 7567999 Closed in the default model.
MAR02171 | (2E)-dodecenoyl-[ACP] + H+ + NADPH → dodecanoyl-[ACP] + NADP+ | cytosol | 2.3.1.85, 1.3.1.39 | FASN | 7567999 Closed in the default model.
MAR02173 | dodecanoyl-[ACP] + H+ + malonyl-[ACP] → [ACP] + 3-oxotetradecanoyl-[ACP] + CO2 | cytosol | 2.3.1.85, 2.3.1.41, 2.3.1.179 | OXSM or FASN | 11750882, 4452359, 6137188, 7567999, 7834997, 8962082 Closed in the default model.
MAR02174 | 3-oxotetradecanoyl-[ACP] + H+ + NADPH → HMA + NADP+ | cytosol | 2.3.1.85, 2.3.1.86, 1.1.1.100 | FASN | 11750882, 4452359, 6137188, 7567999, 7834997, 8962082 Closed in the default model.
MAR02175 | HMA → (2E)-tetradecenoyl-[ACP] + H2O | cytosol | 2.3.1.85, 4.2.1.59 | FASN | 7567999 Closed in the default model.
MAR02176 | (2E)-tetradecenoyl-[ACP] + H+ + NADPH → NADP+ + tetradecanoyl-[ACP] | cytosol | 2.3.1.85, 1.3.1.39 | FASN | 7567999 Closed in the default model.
MAR02178 | H+ + malonyl-[ACP] + tetradecanoyl-[ACP] → [ACP] + 3-oxohexadecanoyl-[ACP] + CO2 | cytosol | 2.3.1.85, 2.3.1.41, 2.3.1.179 | OXSM or FASN | 11750882, 4452359, 6137188, 7567999, 7834997, 8962082 Closed in the default model.
MAR02179 | 3-oxohexadecanoyl-[ACP] + H+ + NADPH → (R)-3-hydroxypalmitoyl-[ACP] + NADP+ | cytosol | 2.3.1.85, 2.3.1.86, 1.1.1.100 | FASN | 11750882, 4452359, 6137188, 7567999, 7834997, 8962082 Closed in the default model.
MAR02180 | (R)-3-hydroxypalmitoyl-[ACP] → (2E)-hexadecenoyl-[ACP] + H2O | cytosol | 2.3.1.85, 4.2.1.59 | FASN | 7567999 Closed in the default model.
MAR02181 | (2E)-hexadecenoyl-[ACP] + H+ + NADPH → hexadecanoyl-[ACP] + NADP+ | cytosol | 2.3.1.85, 1.3.1.39 | FASN | 7567999 Closed in the default model.
MAR04156 | acetyl-CoA + ATP + HCO3- → ADP + H+ + malonyl-CoA + Pi | cytosol | 6.4.1.2 | ACACB or ACACA | 7732023, 16854592, 18455495, 10677481, 16721829, 17126822, 235695, 24055, 6116153, 6116159, 6116163, 6138355, 7732023, 9099716
MAR04295 | acetyl-CoA + ATP + HCO3- → ADP + H+ + malonyl-CoA + Pi | mitochondria | 6.4.1.2 | ACACB | 10677481, 16721829, 17126822, 235695, 24055, 6116153, 6116159, 6116163, 6138355, 7732023, 9099716